Cardiolipin Biosynthesis CL(12:0/i-12:0/i-14:0/16:0) (PW194669)

Organism: Homo sapiens
Category: Metabolic

Reactions among these elements:
1. Dihydroxyacetone phosphate + NADH => Glycerol 3-phosphate + NAD; catalyst: Glycerol-3-phosphate dehydrogenase [NAD(+)], cytoplasmic (GPD1)
2. Lauroyl-CoA + Glycerol 3-phosphate => Coenzyme A + LysoPA(12:0/0:0); catalyst: Glycerol-3-phosphate acyltransferase (GPAM), glycerol-3-phosphate acyltransferase

Proteins:
Glycerol-3-phosphate dehydrogenase [NAD(+)], cytoplasmic (GPD1, P21695); 1-Acyl-sn-glycerol-3-phosphate acyltransferase epsilon (AGPAT5, Q9NUQ2); Phosphatidate cytidylyltransferase 2 (CDS2, O95674); CDP-diacylglycerol--glycerol-3-phosphate 3-phosphatidyltransferase, mitochondrial (PGS1, Q32NB8); Phosphatidylglycerophosphatase and protein-tyrosine phosphatase 1 (PTPMT1, Q8WUK0); Cardiolipin synthase (CRLS1, Q9UJA2); Glycerol-3-phosphate acyltransferase

Genes in the diagram:
GPAM

Metabolites:
Coenzyme A; Cytidine monophosphate; Cytidine triphosphate; Dihydroxyacetone phosphate; Glycerol 3-phosphate; Hydrogen Ion; Isododecanoyl-CoA; Lauroyl-CoA; LysoPA(12:0/0:0); NAD; NADH; PG(16:0/16:0); Phosphate; Pyrophosphate; Water

Summary:
Cardiolipin (CL) is an important component of the inner mitochondrial membrane where it constitutes about 20% of the total lipid composition. It is essential for the optimal function of numerous enzymes that are involved in mitochondrial energy metabolism (Wikipedia). Cardiolipin biosynthesis occurs mainly in the mitochondria, but there also exists an alternative synthesis route for CDP-diacylglycerol that takes place in the endoplasmic reticulum. This second route may supplement this pathway. All membrane-localized enzymes are coloured dark green in the image. First, dihydroxyacetone phosphate (or glycerone phosphate) from glycolysis is used by the cytosolic enzyme glycerol-3-phosphate dehydrogenase [NAD(+)] to synthesize sn-glycerol 3-phosphate. Second, the mitochondrial outer membrane enzyme glycerol-3-phosphate acyltransferase esterifies an acyl-group to the sn-1 position of sn-glycerol 3-phosphate to form 1-acyl-sn-glycerol 3-phosphate (lysophosphatidic acid or LPA). Third, the enzyme 1-acyl-sn-glycerol-3-phosphate acyltransferase converts LPA into phosphatidic acid (PA or 1,2-diacyl-sn-glycerol 3-phosphate) by esterifying an acyl-group to the sn-2 position of the glycerol backbone. PA is then transferred to the inner mitochondrial membrane to continue cardiolipin synthesis. Fourth, magnesium-dependent phosphatidate cytidylyltransferase catalyzes the conversion of PA into CDP-diacylglycerol. Fifth, CDP-diacylglycerol--glycerol-3-phosphate 3-phosphatidyltransferase synthesizes phosphatidylglycerophosphate (PGP). Sixth, phosphatidylglycerophosphatase and protein-tyrosine phosphatase dephosphorylates PGP to form phosphatidylglycerol (PG). Last, cardiolipin synthase catalyzes the synthesis of cardiolipin by transferring a phosphatidyl group from a second CDP-diacylglycerol to PG. It requires a divalent metal cation cofactor.

References:
PMID 16678169, PMID 21173190, PMID 22409430, PMID 16460752